1798542.0 (lanl/friendlyNets): Citrate cycle (TCA cycle)
Organism: Candidatus Kerfeldbacteria bacterium RIFCSPHIGHO2_12_FULL_48_17
3 reactions and 3 genes.
The model file names no subsystems; reactions are grouped by the subsystem or pathway that their identifiers have in BiGG, VMH, KEGG or MetaCyc, so a group may be only a fragment of its pathway.

- L-Malate + NAD <-> NADH + Oxaloacetate + H+ in the cytosol. (S)-malate:NAD+ oxidoreductase (EC 1.1.1.299, 1.1.1.37), encoded by OGY82133.1.
- CoA + Succinate + ATP -> Succinyl-CoA + ADP + Phosphate in the cytosol. Succinate:CoA ligase (ADP-forming) (EC 6.2.1.5), encoded by OGY81639.1 and OGY81638.1.
- L-Malate -> H2O + Fumarate in the cytosol. (S)-malate hydro-lyase (fumarate-forming) (EC 4.2.1.2), no gene assigned.